Phenylalanine metabolism in Sharpea azabuensis
Subsystem of 322505.0 (lanl/friendlyNets), a genome-scale metabolic model of Sharpea azabuensis. It holds 3 reactions and 9 genes.
The model file names no subsystems; reactions are grouped by the subsystem or pathway that their identifiers have in BiGG, VMH, KEGG or MetaCyc, so a group may be only a fragment of its pathway.

reaction | equation | compartment | EC | gene rule | PMID
rxn00171_c0: acetaldehyde:NAD+ oxidoreductase (CoA-acetylating) | Acetaldehyde + NAD + CoA <-> NADH + Acetyl-CoA + H+ | cytosol | 1.2.1.10 | SFD66855.1 or SFD66855.1 | -
rxn04750_c0: (S)-3-hydroxyacyl-CoA:NAD+ oxidoreductase | (3S)-3-Hydroxyadipyl-CoA + NAD + 4 H+ <-> 3-Oxoadipyl-CoA + NADH | cytosol | 1.1.1.157, 1.1.1.35 | SFD79190.1 | -
rxn00493_c0: L-Phenylalanine:2-oxoglutarate aminotransferase | 2-Oxoglutarate + L-Phenylalanine <-> L-Glutamate + Phenylpyruvate | cytosol | 2.6.1.1, 2.6.1.5, 2.6.1.57 | SFE17705.1 or SFE37739.1 or SFD75634.1 or SFD78674.1 or SFE05207.1 or SFD49981.1 or SFD66204.1 | -